KBase model GCF_000243155.2: Alternate Carbon Metabolism
Organism: Desulfitobacterium dehalogenans ATCC 51507
4 reactions and 5 genes.
The model file names no subsystems; reactions are grouped by the subsystem or pathway that their identifiers have in BiGG, VMH, KEGG or MetaCyc, so a group may be only a fragment of its pathway.

1. Glycolate oxidase (rxn08655_c0)
   Glycolate + Ubiquinone-8 <-> Glyoxalate + Ubiquinol-8  (cytosol)
   Genes: DESDE_RS18245 and DESDE_RS10445 and DESDE_RS18240 and DESDE_RS18250

2. Glycolate oxidase (rxn08656_c0)
   Glycolate + Menaquinone 8 -> Glyoxalate + Menaquinol 8  (cytosol)
   Genes: DESDE_RS18245 and DESDE_RS10445 and DESDE_RS18240 and DESDE_RS18250

3. Glycolate oxidase (rxn08657_c0)
   Glycolate + 2-Demethylmenaquinone 8 -> Glyoxalate + 2-Demethylmenaquinol 8  (cytosol)
   Genes: DESDE_RS18245 and DESDE_RS10445 and DESDE_RS18240 and DESDE_RS18250

4. Amylomaltase (maltohexaose) (rxn08129_c0), EC 2.4.1.25
   Maltose + Maltohexaose <-> D-Glucose + Maltoheptaose  (cytosol)
   Genes: DESDE_RS12870

Genes: DESDE_RS18245, DESDE_RS10445, DESDE_RS18240, DESDE_RS18250, DESDE_RS12870